One subsystem of AGORA2 Corynebacteriumruchotii ATCC 33806, a genome-scale metabolic model of Corynebacteriumruchotii ATCC 33806, version 2.01: 3 reactions and 3 genes.
Reactions are grouped by the subsystem they have in other AGORA2 strains.

- (S)-2-Acetolactate + H+ -> (R)-Acetoin + CO2 in the cytoplasm. acetolactate decarboxylase (EC 4.1.1.5), encoded by CORMATOL_RS08340.
- crotonoyl-CoA(4-) + H+ + NADH <-> Butanoyl-CoA + NAD+ in the cytoplasm. acyl-CoA dehydrogenase (butanoyl-CoA) (EC 1.3.8.1), encoded by CORMATOL_RS01850.
- Hydroxymethylglutaryl-CoA -> Acetoacetate + Acetyl-CoA in the cytoplasm. Hydroxymethylglutaryl-CoA lyase (EC 4.1.3.4), encoded by CORMATOL_RS12935.

Subsystem: Butanoate metabolism